Alanine and aspartate metabolism in Acinetobacter baumannii strain 470.2908
Subsystem of iCN718 strain model 470.2908, a genome-scale metabolic model of Acinetobacter baumannii strain 470.2908. It holds 8 reactions and 10 genes.

reaction | equation | compartment | EC | gene rule | PMID
ALATRS: Alanyl-tRNA synthetase | L-Alanine + ATP C10H12N5O13P3 + TRNA(Ala) <-> L-Alanyl-tRNA(Ala) + AMP C10H12N5O7P + Diphosphate | cytosol | 6.1.1.7 | ABAYE2595 | -
ASPR: Aspartate racemase | D-Aspartate <-> L-Aspartate | cytosol | 5.1.1.13 | ABAYE1354 | -
ASPTA: Aspartate transaminase | 2-Oxoglutarate + L-Aspartate <-> L-Glutamate + Oxaloacetate | cytosol | 2.6.1.1 | ABAYE0951 | -
ASNTRAT: Aspartyl-tRNA(Asn) amidotransferase | L-Aspartyl-tRNA(Asn) + ATP C10H12N5O13P3 + L-Glutamine + H2O <-> ADP C10H12N5O10P2 + L-Asparaginyl-tRNA(Asn) + L-Glutamate + H+ + Phosphate | cytosol | 6.3.5.6 | gatB [ABAYE0697] and ABAYE0698 and ABAYE0699 | -
ASPTRS: Aspartyl-tRNA synthetase | L-Aspartate + ATP C10H12N5O13P3 + TRNA(Asp) -> AMP C10H12N5O7P + L-Aspartyl-tRNA(Asp) + Diphosphate | cytosol | 6.1.1.12, 6.1.1.23 | ABAYE0588 | -
ASNS1: Asparagine synthase (glutamine-hydrolysing) | L-Aspartate + ATP C10H12N5O13P3 + L-Glutamine + H2O -> AMP C10H12N5O7P + L-Asparagine + L-Glutamate + H+ + Diphosphate | cytosol | 6.3.5.4 | - | -
ASNN: L-asparaginase | L-Asparagine + H2O -> L-Aspartate + Ammonium | cytosol | 3.5.1.1, 3.5.1.38, 3.5.5.4 | ABAYE3351 or ABAYE2188 | -
NBAHH_ir: Nalpha-(beta-alanyl)-L-histidine hydrolase IR | L-Carnosine + H2O -> Beta-Alanine + L-Histidine | cytosol | - | ABAYE1209 | -